L-arginine biosynthesis I (via L-ornithine) in an organism or community that the file does not name
Subsystem of ER (cumbof/muODE), a genome-scale metabolic model of an organism or community that the file does not name. It holds 11 reactions and 11 genes.

reaction | equation | compartment | EC | gene rule | PMID
hydrogen-carbonate:L-glutamine amido-ligase (ADP-forming, carbamate-phosphorylating) | H2O + 2 ATP + L-Glutamine + H2CO3 => Phosphate + 2 H+ + 2 ADP + L-Glutamate + Carbamoylphosphate | cytosol | 6.3.5.5 | CP001107_1_634 and CP001107_1_635 | -
Acetyl-CoA:L-glutamate N-acetyltransferase | L-Glutamate + Acetyl-CoA => H+ + CoA + N-Acetyl-L-glutamate | cytosol | 2.3.1.1 | CP001107_1_1023 or CP001107_1_1912 | -
ATP:N-acetyl-L-glutamate 5-phosphotransferase | ATP + N-Acetyl-L-glutamate <=> ADP + n-acetylglutamyl-phosphate | cytosol | 2.7.2.8 | CP001107_1_1398 | -
N-acetyl-L-glutamate-5-semialdehyde:NADP+ 5-oxidoreductase (phosphrylating) | Phosphate + NADP + 2-Acetamido-5-oxopentanoate <=> H+ + NADPH + n-acetylglutamyl-phosphate | cytosol | 1.2.1.38 | CP001107_1_1396 | -
N2-Acetyl-L-ornithine:2-oxoglutarate aminotransferase | 2-Oxoglutarate + N-Acetylornithine <=> L-Glutamate + 2-Acetamido-5-oxopentanoate | cytosol | 2.6.1.11 | CP001107_1_1399 or CP001107_1_83 | -
Carbamoyl-phosphate:L-ornithine carbamoyltransferase | Carbamoylphosphate + Ornithine => Phosphate + H+ + Citrulline | cytosol | 2.1.3.3 | CP001107_1_48 | -
L-Citrulline:L-aspartate ligase (AMP-forming) | ATP + L-Aspartate + Citrulline => PPi + 2 H+ + AMP + L-Argininosuccinate | cytosol | 6.3.4.5 | CP001107_1_1395 | -
2-(Nomega-L-arginino)succinate arginine-lyase (fumarate-forming) | L-Argininosuccinate <=> Fumarate + L-Arginine | cytosol | 4.3.2.1 | CP001107_1_1912 | -
N-acetyl-L-citrulline amidohydrolase | H2O + N-Acetyl-L-citrulline <=> Acetate + Citrulline | cytosol | 3.5.1.16 | CP001107_1_324 | -
N2-Acetyl-L-ornithine amidohydrolase | H2O + N-Acetylornithine <=> Acetate + Ornithine | cytosol | 3.5.1.16 | CP001107_1_324 | -
rxn07456 | NH3 + 2 ATP + H2CO3 => Phosphate + 2 H+ + 2 ADP + Carbamoylphosphate | cytosol | 6.3.5.5 | CP001107_1_634 and CP001107_1_635 | -

Genes: CP001107_1_1023, CP001107_1_1912, CP001107_1_634, CP001107_1_635, CP001107_1_324, CP001107_1_48, CP001107_1_1395, CP001107_1_1399, CP001107_1_83, CP001107_1_1398, CP001107_1_1396